# Cardiolipin Biosynthesis CL(a-13:0/i-22:0/i-19:0/i-14:0)[rac] (PW559798)

Organism: Mus musculus
Category: Metabolic
Propagated by homology from PW513255

## Summary
Cardiolipin (CL) is an important component of the inner mitochondrial membrane where it constitutes about 20% of the total lipid composition. It is essential for the optimal function of numerous enzymes that are involved in mitochondrial energy metabolism (Wikipedia). Cardiolipin biosynthesis occurs mainly in the mitochondria, but there also exists an alternative synthesis route for CDP-diacylglycerol that takes place in the endoplasmic reticulum. This second route may supplement this pathway. All membrane-localized enzymes are coloured dark green in the image. First, dihydroxyacetone phosphate (or glycerone phosphate) from glycolysis is used by the cytosolic enzyme glycerol-3-phosphate dehydrogenase [NAD(+)] to synthesize sn-glycerol 3-phosphate. Second, the mitochondrial outer membrane enzyme glycerol-3-phosphate acyltransferase esterifies an acyl-group to the sn-1 position of sn-glycerol 3-phosphate to form 1-acyl-sn-glycerol 3-phosphate (lysophosphatidic acid or LPA). Third, the enzyme 1-acyl-sn-glycerol-3-phosphate acyltransferase converts LPA into phosphatidic acid (PA or 1,2-diacyl-sn-glycerol 3-phosphate) by esterifying an acyl-group to the sn-2 position of the glycerol backbone. PA is then transferred to the inner mitochondrial membrane to continue cardiolipin synthesis. Fourth, magnesium-dependent phosphatidate cytidylyltransferase catalyzes the conversion of PA into CDP-diacylglycerol. Fifth, CDP-diacylglycerol--glycerol-3-phosphate 3-phosphatidyltransferase synthesizes phosphatidylglycerophosphate (PGP). Sixth, phosphatidylglycerophosphatase and protein-tyrosine phosphatase dephosphorylates PGP to form phosphatidylglycerol (PG). Last, cardiolipin synthase catalyzes the synthesis of cardiolipin by transferring a phosphatidyl group from a second CDP-diacylglycerol to PG. It requires a divalent metal cation cofactor.

## Proteins
Glycerol-3-phosphate dehydrogenase [NAD(+)], cytoplasmic (Gpd1, P13707); Glycerol-3-phosphate dehydrogenase [NAD(+)], cytoplasmic (Gpd1, Q5DTS5); 1-Acyl-sn-glycerol-3-phosphate acyltransferase epsilon (Agpat5, Q9D1E8); 1-acyl-sn-glycerol-3-phosphate acyltransferase epsilon (Agpat5, Q8CGN6); Phosphatidate cytidylyltransferase 2 (Cds2, Q99L43); Phosphatidate cytidylyltransferase 2 (Cds2, Q6NSU1); CDP-diacylglycerol--glycerol-3-phosphate 3-phosphatidyltransferase, mitochondrial (Pgs1, Q8BHF7); CDP-diacylglycerol--glycerol-3-phosphate 3-phosphatidyltransferase, mitochondrial (Pgs1, Q8R4R7); Phosphatidylglycerophosphatase and protein-tyrosine phosphatase 1 (Ptpmt1, Q66GT5); Phosphatidylglycerophosphatase and protein-tyrosine phosphatase 1 (Ptpmt1, Q9D622); Glycerol-3-phosphate acyltransferase; Cardiolipin synthase

## Genes in the diagram
Gpam, Crls1

## Metabolites
Anteisotridecanoyl-CoA; CDP-DG(a-13:0/i-22:0); CDP-DG(i-19:0/i-14:0); Coenzyme A; Cytidine monophosphate; Cytidine triphosphate; Dihydroxyacetone phosphate; Glycerol 3-phosphate; Hydrogen Ion; Isodocosanoyl-CoA; LysoPA(a-13:0/0:0); NAD; NADH; PA(a-13:0/i-22:0); PG(16:0/16:0); PGP(a-13:0/i-22:0); Phosphate; Pyrophosphate; Water

## Reactions among these elements
1. Dihydroxyacetone phosphate + NADH => Glycerol 3-phosphate + NAD; catalysed by Glycerol-3-phosphate dehydrogenase [NAD(+)], cytoplasmic (Gpd1)
2. Anteisotridecanoyl-CoA + Glycerol 3-phosphate => Coenzyme A + LysoPA(a-13:0/0:0); catalysed by Glycerol-3-phosphate acyltransferase
3. LysoPA(a-13:0/0:0) + Isodocosanoyl-CoA => PA(a-13:0/i-22:0) + Coenzyme A; catalysed by 1-Acyl-sn-glycerol-3-phosphate acyltransferase epsilon
4. Cytidine triphosphate + PA(a-13:0/i-22:0) => Pyrophosphate + CDP-DG(a-13:0/i-22:0); catalysed by Phosphatidate cytidylyltransferase 2
5. CDP-DG(a-13:0/i-22:0) + Glycerol 3-phosphate => PGP(a-13:0/i-22:0) + Cytidine monophosphate; catalysed by CDP-diacylglycerol--glycerol-3-phosphate 3-phosphatidyltransferase, mitochondrial